Aminobenzoate degradation - Listeria monocytogenes CFSAN006122
KEGG pathway lmv00627
Organism: Listeria monocytogenes CFSAN006122 (Prokaryotes > Bacteria > Bacilli > Listeria)
Projected from a reference pathway through KEGG orthologs, so not all of it need apply to this organism.
Class: Metabolism > Xenobiotics biodegradation and metabolism

## Reactions
Benzoyl phosphate => Benzoate. Benzoyl phosphate + H2O <=> Benzoate + Orthophosphate (R01421, EC 3.6.1.7). Catalysed by acylphosphatase: Y193_08800.
Benzamide => Benzoate. Benzamide + H2O <=> Benzoate + Ammonia (R05590, EC 3.5.1.4). Catalysed by amidase: Y193_02590, Y193_11535.
